Cardiolipin Biosynthesis CL(13:0/19:0/i-24:0/i-24:0) (SMP0226111)

Organism: Homo sapiens
Category: Metabolite Pathway / Metabolic

Summary
Cardiolipin (CL) is an important component of the inner mitochondrial membrane where it constitutes about 20% of the total lipid composition. It is essential for the optimal function of numerous enzymes that are involved in mitochondrial energy metabolism (Wikipedia). Cardiolipin biosynthesis occurs mainly in the mitochondria, but there also exists an alternative synthesis route for CDP-diacylglycerol that takes place in the endoplasmic reticulum. This second route may supplement this pathway. All membrane-localized enzymes are coloured dark green in the image. First, dihydroxyacetone phosphate (or glycerone phosphate) from glycolysis is used by the cytosolic enzyme glycerol-3-phosphate dehydrogenase [NAD(+)] to synthesize sn-glycerol 3-phosphate. Second, the mitochondrial outer membrane enzyme glycerol-3-phosphate acyltransferase esterifies an acyl-group to the sn-1 position of sn-glycerol 3-phosphate to form 1-acyl-sn-glycerol 3-phosphate (lysophosphatidic acid or LPA). Third, the enzyme 1-acyl-sn-glycerol-3-phosphate acyltransferase converts LPA into phosphatidic acid (PA or 1,2-diacyl-sn-glycerol 3-phosphate) by esterifying an acyl-group to the sn-2 position of the glycerol backbone. PA is then transferred to the inner mitochondrial membrane to continue cardiolipin synthesis. Fourth, magnesium-dependent phosphatidate cytidylyltransferase catalyzes the conversion of PA into CDP-diacylglycerol. Fifth, CDP-diacylglycerol--glycerol-3-phosphate 3-phosphatidyltransferase synthesizes phosphatidylglycerophosphate (PGP). Sixth, phosphatidylglycerophosphatase and protein-tyrosine phosphatase dephosphorylates PGP to form phosphatidylglycerol (PG). Last, cardiolipin synthase catalyzes the synthesis of cardiolipin by transferring a phosphatidyl group from a second CDP-diacylglycerol to PG. It requires a divalent metal cation cofactor.

Proteins
Glycerol-3-phosphate dehydrogenase [NAD(+)], cytoplasmic (GPD1, P21695); 1-Acyl-sn-glycerol-3-phosphate acyltransferase epsilon (AGPAT5, Q9NUQ2); Phosphatidate cytidylyltransferase 2 (CDS2, O95674); CDP-diacylglycerol--glycerol-3-phosphate 3-phosphatidyltransferase, mitochondrial (PGS1, Q32NB8); Phosphatidylglycerophosphatase and protein-tyrosine phosphatase 1 (PTPMT1, Q8WUK0); Cardiolipin synthase (CRLS1, Q9UJA2); Glycerol-3-phosphate acyltransferase

Genes in the diagram
GPAM

Metabolites
CDP-DG(i-24:0/i-24:0); Coenzyme A; Cytidine monophosphate; Cytidine triphosphate; Dihydroxyacetone phosphate; Glycerol 3-phosphate; Hydrogen Ion; NAD; NADH; Nonadecanoyl-CoA; PG(16:0/16:0); Phosphate; Pyrophosphate; Tridecanoyl-CoA; Water

Reactions among these elements
1. Dihydroxyacetone phosphate + NADH => Glycerol 3-phosphate + NAD; catalysed by Glycerol-3-phosphate dehydrogenase [NAD(+)], cytoplasmic (GPD1)

References
PMID 16678169, PMID 21173190, PMID 22409430, PMID 18238778, PMID 16460752, PMID 24549054, PMID 7772607, PMID 14702039, PMID 17974005